# Carbon metabolism - Budorcas taxicolor (takin)
KEGG pathway btax01200
Organism: Budorcas taxicolor (takin) (Eukaryotes > Animals > Mammals > Artiodactyla)
Projected from a reference pathway through KEGG orthologs, so not all of it need apply to this organism.
Class: Pathway map

Carbon metabolism is the most basic aspect of life. This map presents an overall view of central carbon metabolism, where the number of carbons is shown for each compound denoted by a circle, excluding a cofactor (CoA, CoM, THF, or THMPT) that is replaced by an asterisk. The map contains carbon utilization pathways of glycolysis (map00010), pentose phosphate pathway (map00030), and citrate cycle (map00020), and six known carbon fixation pathways (map00710 and map00720) as well as some pathways of methane metabolism (map00680). The six carbon fixation pathways are: (1) reductive pentose phosphate cycle (Calvin cycle) in plants and cyanobacteria that perform oxygenic photosynthesis, (2) reductive citrate cycle in photosynthetic green sulfur bacteria and some chemolithoautotrophs, (3) 3-hydroxypropionate bi-cycle in photosynthetic green nonsulfur bacteria, two variants of 4-hydroxybutyrate pathways in Crenarchaeota called (4) hydroxypropionate-hydroxybutyrate cycle and (5) dicarboxylate-hydroxybutyrate cycle, and (6) reductive acetyl-CoA pathway in methanogenic bacteria.

Glycolysis (Embden-Meyerhof pathway), glucose => pyruvate (module M00001, complete in this genome):
1. alpha-D-Glucose => alpha-D-Glucose 6-phosphate. ATP + alpha-D-Glucose <=> ADP + alpha-D-Glucose 6-phosphate (R01786, EC 2.7.1.1, 2.7.1.2). Catalysed by hexokinase: HKDC1 (128047716), HK1 (128048870), HK3 (128050838), HK2 (128055232); glucokinase: GCK (128046290). Alternatively: alpha-D-Glucose + ADP <=> alpha-D-Glucose 6-phosphate + AMP (R09085, EC 2.7.1.147). Catalysed by ADP-dependent glucokinase: ADPGK (128054104).
2. alpha-D-Glucose 6-phosphate <=> D-Fructose 6-phosphate (R13199, EC 5.3.1.9). Catalysed by glucose-6-phosphate isomerase: GPI (128062928).
3. D-Fructose 6-phosphate => D-Fructose 1,6-bisphosphate. ATP + D-Fructose 6-phosphate <=> ADP + D-Fructose 1,6-bisphosphate (R00756, EC 2.7.1.11). Catalysed by 6-phosphofructokinase 1: PFKM (128047347), PFKL (128055287), PFKP (128058707).
4. D-Fructose 1,6-bisphosphate <=> Glycerone phosphate + D-Glyceraldehyde 3-phosphate (R01068, EC 4.1.2.13). Catalysed by fructose-bisphosphate aldolase, class I: ALDOA (128043551), ALDOC (128065117).
5. Glycerone phosphate <=> D-Glyceraldehyde 3-phosphate. D-Glyceraldehyde 3-phosphate <=> Glycerone phosphate (R01015, EC 5.3.1.1). Catalysed by triosephosphate isomerase (TIM): TPI1 (128047576).
6. D-Glyceraldehyde 3-phosphate <=> 3-Phospho-D-glyceroyl phosphate. D-Glyceraldehyde 3-phosphate + Orthophosphate + NAD+ <=> 3-Phospho-D-glyceroyl phosphate + NADH + H+ (R01061, EC 1.2.1.12). Catalysed by glyceraldehyde 3-phosphate dehydrogenase (phosphorylating): GAPDH (128047630).
7. 3-Phospho-D-glyceroyl phosphate <=> 3-Phospho-D-glycerate. ATP + 3-Phospho-D-glycerate <=> ADP + 3-Phospho-D-glyceroyl phosphate (R01512, EC 2.7.2.3). Catalysed by phosphoglycerate kinase: PGK2 (128056787), PGK1 (128069753).
8. 3-Phospho-D-glycerate <=> 2-Phospho-D-glycerate. 2-Phospho-D-glycerate <=> 3-Phospho-D-glycerate (R01518, EC 5.4.2.11). Catalysed by 2,3-bisphosphoglycerate-dependent phosphoglycerate mutase: PGAM2 (128055346), PGAM1 (128067706), 128069022.
9. 2-Phospho-D-glycerate <=> Phosphoenolpyruvate. 2-Phospho-D-glycerate <=> Phosphoenolpyruvate + H2O (R00658, EC 4.2.1.11). Catalysed by enolase 1/2/3: ENO2 (128047879), ENO1 (128061881), ENO3 (128064399); enolase 4: ENO4 (128068003).
10. Phosphoenolpyruvate => Pyruvate. ATP + Pyruvate <=> ADP + Phosphoenolpyruvate (R00200, EC 2.7.1.40). Catalysed by pyruvate kinase: PKM (128054529); pyruvate kinase isozymes R/L: PKLR (128044425).

Citrate cycle (TCA cycle, Krebs cycle) (module M00009, complete in this genome):
1. Acetyl-CoA + Oxaloacetate <=> Citrate. Citrate + CoA <=> Acetyl-CoA + H2O + Oxaloacetate (R00351, EC 2.3.3.1). Catalysed by citrate synthase: CS (128048886).
2. Citrate => Isocitrate. Citrate <=> cis-Aconitate + H2O (R01325, EC 4.2.1.3). Catalysed by aconitate hydratase: ACO2 (128048437), ACO1 (128052010). Then: Isocitrate <=> cis-Aconitate + H2O (R01900, EC 4.2.1.3). Catalysed by aconitate hydratase: ACO2, ACO1. Alternatively: Citrate <=> Isocitrate (R01324, EC 4.2.1.3). Catalysed by aconitate hydratase: ACO2, ACO1.
3. Isocitrate => 2-Oxoglutarate. Isocitrate + NADP+ <=> Oxalosuccinate + NADPH + H+ (R01899, EC 1.1.1.42). Catalysed by isocitrate dehydrogenase: IDH2 (128066389), IDH1 (128068843). Then: Oxalosuccinate <=> 2-Oxoglutarate + CO2 (R00268, EC 1.1.1.42). Catalysed by isocitrate dehydrogenase: IDH2, IDH1. Alternatively: Isocitrate + NADP+ <=> 2-Oxoglutarate + CO2 + NADPH + H+ (R00267, EC 1.1.1.42). Catalysed by isocitrate dehydrogenase: IDH2, IDH1. Alternatively: Isocitrate + NAD+ <=> 2-Oxoglutarate + CO2 + NADH + H+ (R00709, EC 1.1.1.41). Catalysed by isocitrate dehydrogenase (NAD+): IDH3B (128058326), IDH3A (128066425), IDH3G (128069752).
4. 2-Oxoglutarate + Enzyme N6-(lipoyl)lysine => [Dihydrolipoyllysine-residue succinyltransferase] S-succinyldihydrolipoyllysine. 2-Oxoglutarate + Thiamin diphosphate <=> 3-Carboxy-1-hydroxypropyl-ThPP + CO2 (R00621, EC 1.2.4.2). Catalysed by 2-oxoglutarate dehydrogenase E1 component: OGDH (128046814), OGDHL (128047872). Then: 3-Carboxy-1-hydroxypropyl-ThPP + Enzyme N6-(lipoyl)lysine <=> [Dihydrolipoyllysine-residue succinyltransferase] S-succinyldihydrolipoyllysine + Thiamin diphosphate (R03316, EC 1.2.4.2). Catalysed by 2-oxoglutarate dehydrogenase E1 component: OGDH, OGDHL. Alternatively: 2-Oxoglutarate + Enzyme N6-(lipoyl)lysine <=> [Dihydrolipoyllysine-residue succinyltransferase] S-succinyldihydrolipoyllysine + CO2 (R01700, EC 1.2.4.2). Catalysed by 2-oxoglutarate dehydrogenase E1 component: OGDH, OGDHL.
5. [Dihydrolipoyllysine-residue succinyltransferase] S-succinyldihydrolipoyllysine => Succinyl-CoA + Enzyme N6-(dihydrolipoyl)lysine. Succinyl-CoA + Enzyme N6-(dihydrolipoyl)lysine <=> CoA + [Dihydrolipoyllysine-residue succinyltransferase] S-succinyldihydrolipoyllysine (R02570, EC 2.3.1.61). Catalysed by 2-oxoglutarate dehydrogenase E2 component (dihydrolipoamide succinyltransferase): DLST (128054099).
6. Enzyme N6-(dihydrolipoyl)lysine => Enzyme N6-(lipoyl)lysine. Enzyme N6-(dihydrolipoyl)lysine + NAD+ <=> Enzyme N6-(lipoyl)lysine + NADH + H+ (R07618, EC 1.8.1.4). Catalysed by dihydrolipoyl dehydrogenase: DLD (128046237).
7. Succinyl-CoA <=> Succinate. GTP + Succinate + CoA <=> GDP + Orthophosphate + Succinyl-CoA (R00432, EC 6.2.1.4). Catalysed by succinyl-CoA synthetase alpha subunit: 128045165, SUCLG1 (128055981); succinyl-CoA synthetase beta subunit: SUCLG2 (128046218), SUCLA2 (128057541). Alternatively: ITP + Succinate + CoA <=> IDP + Orthophosphate + Succinyl-CoA (R00727, EC 6.2.1.4). Catalysed by succinyl-CoA synthetase alpha subunit: 128045165, SUCLG1; succinyl-CoA synthetase beta subunit: SUCLG2, SUCLA2.
8. Succinate <=> Fumarate. Quinone + Succinate <=> Hydroquinone + Fumarate (R02164, EC 1.3.5.1). Catalysed by succinate dehydrogenase (ubiquinone) flavoprotein subunit: SDHA (128066232); succinate dehydrogenase (ubiquinone) iron-sulfur subunit: SDHB (128069029); succinate dehydrogenase (ubiquinone) cytochrome b560 subunit: SDHC (128044593), 128050328; succinate dehydrogenase (ubiquinone) membrane anchor subunit: 128055900, SDHD (128060079), 128062194.
9. Fumarate <=> (S)-Malate. (S)-Malate <=> Fumarate + H2O (R01082, EC 4.2.1.2). Catalysed by fumarate hydratase, class II: FH (128061481).
10. (S)-Malate <=> Oxaloacetate. (S)-Malate + NAD+ <=> Oxaloacetate + NADH + H+ (R00342, EC 1.1.1.37). Catalysed by malate dehydrogenase: MDH1 (128055828); malate dehydrogenase: MDH2 (128063874).

Pentose phosphate pathway, non-oxidative phase, fructose-6P => ribose-5P (module M00007, complete in this genome):
1. D-Fructose 6-phosphate + D-Glyceraldehyde 3-phosphate <=> D-Erythrose 4-phosphate + D-Xylulose 5-phosphate (R01067, EC 2.2.1.1). Catalysed by transketolase: TKT (128045036), TKTL2 (128049651), TKTL1 (128070143).
2. D-Erythrose 4-phosphate + D-Fructose 6-phosphate <=> Sedoheptulose 7-phosphate + D-Glyceraldehyde 3-phosphate. Sedoheptulose 7-phosphate + D-Glyceraldehyde 3-phosphate <=> D-Erythrose 4-phosphate + D-Fructose 6-phosphate (R08575, EC 2.2.1.2). Catalysed by transaldolase: TALDO1 (128068773).
3. Sedoheptulose 7-phosphate + D-Glyceraldehyde 3-phosphate <=> D-Ribose 5-phosphate + D-Xylulose 5-phosphate (R01641, EC 2.2.1.1). Catalysed by transketolase: TKT, TKTL2, TKTL1.
4. D-Xylulose 5-phosphate <=> D-Ribulose 5-phosphate. D-Ribulose 5-phosphate <=> D-Xylulose 5-phosphate (R01529, EC 5.1.3.1). Catalysed by ribulose-phosphate 3-epimerase: RPE (128043162).
5. D-Ribulose 5-phosphate <=> D-Ribose 5-phosphate. D-Ribose 5-phosphate <=> D-Ribulose 5-phosphate (R01056, EC 5.3.1.6). Catalysed by ribose 5-phosphate isomerase A: RPIA (128056182).

Glycine cleavage system (module M00621, complete in this genome):
1. Glycine + Lipoylprotein <=> [Protein]-S8-aminomethyldihydrolipoyllysine + CO2 (R03425, EC 1.4.4.2). Catalysed by glycine cleavage system P protein (glycine dehydrogenase): GLDC (128052676).
2. [Protein]-S8-aminomethyldihydrolipoyllysine + Tetrahydrofolate <=> Dihydrolipoylprotein + 5,10-Methylenetetrahydrofolate + Ammonia (R04125, EC 2.1.2.10). Catalysed by glycine cleavage system T protein (aminomethyltransferase): AMT (128043523).
3. Dihydrolipoylprotein => Lipoylprotein. Dihydrolipoylprotein + NAD+ <=> Lipoylprotein + NADH + H+ (R03815, EC 1.8.1.4). Catalysed by dihydrolipoyl dehydrogenase: DLD.
4. From the substrate of step 2: Glycine + Tetrahydrofolate => Ammonia + 5,10-Methylenetetrahydrofolate. Glycine + Tetrahydrofolate + NAD+ <=> 5,10-Methylenetetrahydrofolate + Ammonia + CO2 + NADH + H+ (R01221, EC 1.4.1.27). Catalysed by glycine cleavage system P protein (glycine dehydrogenase): GLDC; dihydrolipoyl dehydrogenase: DLD; glycine cleavage system T protein (aminomethyltransferase): AMT; glycine cleavage system H protein: 128051233, 128054444, 128055939, GCSH (128063657), 128071156.

Serine biosynthesis, glycerate-3P => serine (module M00020, complete in this genome):
1. 3-Phospho-D-glycerate => 3-Phosphonooxypyruvate. 3-Phospho-D-glycerate + NAD+ <=> 3-Phosphonooxypyruvate + NADH + H+ (R01513, EC 1.1.1.95). Catalysed by D-3-phosphoglycerate dehydrogenase / 2-oxoglutarate reductase: PHGDH (128045235).
2. 3-Phosphonooxypyruvate => O-Phospho-L-serine. O-Phospho-L-serine + 2-Oxoglutarate <=> 3-Phosphonooxypyruvate + L-Glutamate (R04173, EC 2.6.1.52). Catalysed by phosphoserine aminotransferase: PSAT1 (128052444).
3. O-Phospho-L-serine => L-Serine. O-Phospho-L-serine + H2O <=> L-Serine + Orthophosphate (R00582, EC 3.1.3.3). Catalysed by phosphoserine phosphatase: PSPH (128043169).

Propanoyl-CoA metabolism, propanoyl-CoA => succinyl-CoA (module M00741, complete in this genome):
1. Propanoyl-CoA => (S)-Methylmalonyl-CoA. ATP + Propanoyl-CoA + HCO3- <=> ADP + Orthophosphate + (S)-Methylmalonyl-CoA (R01859, EC 6.4.1.3). Catalysed by propionyl-CoA carboxylase alpha subunit: PCCA (128057528); propionyl-CoA carboxylase beta subunit: PCCB (128046733).
2. (S)-Methylmalonyl-CoA => (R)-Methylmalonyl-CoA. (R)-Methylmalonyl-CoA <=> (S)-Methylmalonyl-CoA (R02765, EC 5.1.99.1). Catalysed by methylmalonyl-CoA/ethylmalonyl-CoA epimerase: 128066855, 128066857.
3. (R)-Methylmalonyl-CoA <=> Succinyl-CoA (R00833, EC 5.4.99.2). Catalysed by methylmalonyl-CoA mutase: MMUT (128055937).

Reductive pentose phosphate cycle (Calvin cycle) (module M00165, partly present):
1. CO2 + D-Ribulose 1,5-bisphosphate => 3-Phospho-D-glycerate. Reaction R00024. No gene is listed for this step.
2. 3-Phospho-D-glycerate <=> 3-Phospho-D-glyceroyl phosphate. Reaction R01512 (PGK2, PGK1), as in step 7 of module M00001.
3. 3-Phospho-D-glyceroyl phosphate <=> D-Glyceraldehyde 3-phosphate. Reaction R01061 (GAPDH), as in step 6 of module M00001.
4. D-Glyceraldehyde 3-phosphate <=> Glycerone phosphate. Reaction R01015 (TPI1), as in step 5 of module M00001.
5. D-Glyceraldehyde 3-phosphate + Glycerone phosphate <=> D-Fructose 1,6-bisphosphate. Reaction R01068 (ALDOA, ALDOC), as in step 4 of module M00001.
6. D-Fructose 1,6-bisphosphate => D-Fructose 6-phosphate. D-Fructose 1,6-bisphosphate + H2O <=> D-Fructose 6-phosphate + Orthophosphate (R00762, EC 3.1.3.11). Catalysed by fructose-1,6-bisphosphatase I: FBP2 (128052232), FBP1 (128052506).
7. D-Fructose 6-phosphate + D-Glyceraldehyde 3-phosphate <=> D-Erythrose 4-phosphate + D-Xylulose 5-phosphate. Reaction R01067 (TKT, TKTL2, TKTL1), as in step 1 of module M00007.
8. D-Erythrose 4-phosphate + Glycerone phosphate => Sedoheptulose 1,7-bisphosphate. Sedoheptulose 1,7-bisphosphate <=> Glycerone phosphate + D-Erythrose 4-phosphate (R01829, EC 4.1.2.13). Catalysed by fructose-bisphosphate aldolase, class I: ALDOA, ALDOC.
9. From the product of step 7: D-Erythrose 4-phosphate + D-Fructose 6-phosphate <=> Sedoheptulose 7-phosphate + D-Glyceraldehyde 3-phosphate. Reaction R08575 (TALDO1), as in step 2 of module M00007.
10. From the product of step 8: Sedoheptulose 1,7-bisphosphate => Sedoheptulose 7-phosphate. Reaction R01845. No gene is listed for this step.
11. Sedoheptulose 7-phosphate + D-Glyceraldehyde 3-phosphate <=> D-Ribose 5-phosphate + D-Xylulose 5-phosphate. Reaction R01641 (TKT, TKTL2, TKTL1), as in step 3 of module M00007.
12. D-Ribose 5-phosphate <=> D-Ribulose 5-phosphate. Reaction R01056 (RPIA), as in step 5 of module M00007.
13. From the product of step 11: D-Xylulose 5-phosphate <=> D-Ribulose 5-phosphate. Reaction R01529 (RPE), as in step 4 of module M00007.
14. D-Ribulose 5-phosphate => D-Ribulose 1,5-bisphosphate. Reaction R01523. No gene is listed for this step.

Pentose phosphate pathway (Pentose phosphate cycle) (module M00004, partly present):
1. beta-D-Glucose 6-phosphate => D-Glucono-1,5-lactone 6-phosphate. beta-D-Glucose 6-phosphate + NADP+ <=> D-Glucono-1,5-lactone 6-phosphate + NADPH + H+ (R02736, EC 1.1.1.363, 1.1.1.49). Catalysed by glucose-6-phosphate 1-dehydrogenase: G6PD (128069945); hexose-6-phosphate dehydrogenase: H6PD (128061459). Alternatively: beta-D-Glucose 6-phosphate + NAD+ <=> D-Glucono-1,5-lactone 6-phosphate + NADH + H+ (R10907, EC 1.1.1.363). Catalysed by glucose-6-phosphate 1-dehydrogenase: G6PD.
2. D-Glucono-1,5-lactone 6-phosphate => 6-Phospho-D-gluconate. D-Glucono-1,5-lactone 6-phosphate + H2O <=> 6-Phospho-D-gluconate (R02035, EC 3.1.1.31). Catalysed by 6-phosphogluconolactonase: PGLS (128051187); hexose-6-phosphate dehydrogenase: H6PD.
3. 6-Phospho-D-gluconate => D-Ribulose 5-phosphate. Reaction R01528 or R10221. No gene is listed for this step.
4. D-Ribulose 5-phosphate <=> D-Xylulose 5-phosphate. Reaction R01529 (RPE), as in step 4 of module M00007.
5. From the product of step 3: D-Ribulose 5-phosphate <=> D-Ribose 5-phosphate. Reaction R01056 (RPIA), as in step 5 of module M00007.
6. D-Ribose 5-phosphate + D-Xylulose 5-phosphate <=> Sedoheptulose 7-phosphate + D-Glyceraldehyde 3-phosphate. Reaction R01641 (TKT, TKTL2, TKTL1), as in step 3 of module M00007.
7. Sedoheptulose 7-phosphate + D-Glyceraldehyde 3-phosphate <=> D-Erythrose 4-phosphate + D-Fructose 6-phosphate. Reaction R08575 (TALDO1), as in step 2 of module M00007.
8. D-Erythrose 4-phosphate + D-Xylulose 5-phosphate <=> D-Fructose 6-phosphate + D-Glyceraldehyde 3-phosphate. Reaction R01067 (TKT, TKTL2, TKTL1), as in step 1 of module M00007.
9. D-Fructose 6-phosphate <=> alpha-D-Glucose 6-phosphate. Reaction R13199 (GPI), as in step 2 of module M00001.
10. alpha-D-Glucose 6-phosphate <=> beta-D-Glucose 6-phosphate (R02739, EC 5.3.1.9). Catalysed by glucose-6-phosphate isomerase: GPI.

Photorespiration (module M00532, partly present):
1. D-Ribulose 1,5-bisphosphate => 2-Phosphoglycolate + 3-Phospho-D-glycerate. Reaction R03140. No gene is listed for this step.
2. 2-Phosphoglycolate => Glycolate. 2-Phosphoglycolate + H2O <=> Glycolate + Orthophosphate (R01334, EC 3.1.3.18). Catalysed by phosphoglycolate phosphatase: PGP (128065276).
3. Glycolate + Oxygen <=> Glyoxylate + Hydrogen peroxide (R00475, EC 1.1.3.15). Catalysed by (S)-2-hydroxy-acid oxidase: HAO2 (128045499), HAO1 (128058756).
4. Hydrogen peroxide => Oxygen. 2 Hydrogen peroxide <=> Oxygen + 2 H2O (R00009, EC 1.11.1.6). Catalysed by catalase: CAT (128060087), 128071367.
5. From the product of step 3: Glyoxylate + L-Glutamate => 2-Oxoglutarate + Glycine. Glycine + 2-Oxoglutarate <=> Glyoxylate + L-Glutamate (R00372, EC 2.6.1.44). Catalysed by alanine-glyoxylate transaminase / (R)-3-amino-2-methylpropionate-pyruvate transaminase: AGXT2 (128066209); alanine-glyoxylate transaminase / serine-glyoxylate transaminase / serine-pyruvate transaminase: AGXT (128045318).
- Alternative to step 5: Glyoxylate => Glycine. L-Alanine + Glyoxylate <=> Pyruvate + Glycine (R00369, EC 2.6.1.44). Catalysed by alanine-glyoxylate transaminase / (R)-3-amino-2-methylpropionate-pyruvate transaminase: AGXT2; alanine-glyoxylate transaminase / serine-glyoxylate transaminase / serine-pyruvate transaminase: AGXT.
6. Glycine => L-Serine. 5,10-Methylenetetrahydrofolate + Glycine + H2O <=> Tetrahydrofolate + L-Serine (R00945, EC 2.1.2.1). Catalysed by glycine hydroxymethyltransferase: SHMT2 (128048614), SHMT1 (128064416).
7. L-Serine + Glyoxylate <=> Hydroxypyruvate + Glycine (R00588, EC 2.6.1.45). Catalysed by alanine-glyoxylate transaminase / serine-glyoxylate transaminase / serine-pyruvate transaminase: AGXT.
8. Hydroxypyruvate => D-Glycerate. Reaction R01388 or R01392. No gene is listed for this step.
9. D-Glycerate => 3-Phospho-D-glycerate. Reaction R01514. No gene is listed for this step.
10. From the product of step 7: Glycine => Ammonia. Reaction R01221 (GLDC, DLD, AMT, 128051233, 128054444, 128055939, GCSH, 128071156), as in step 4 of module M00621.

Malonate semialdehyde pathway, propanoyl-CoA => acetyl-CoA (module M00013, partly present):
1. Propanoyl-CoA => Propenoyl-CoA. Electron-transferring flavoprotein + Propanoyl-CoA <=> Reduced electron-transferring flavoprotein + Propenoyl-CoA (R04432, EC 1.3.8.1). Catalysed by butyryl-CoA dehydrogenase: ACADS (128062272). Alternatively: Propanoyl-CoA + Oxygen <=> Propenoyl-CoA + Hydrogen peroxide (R12356, EC 1.3.3.6). Catalysed by acyl-CoA oxidase: ACOX3 (128049427), ACOX1 (128064542).
2. Propenoyl-CoA => 3-Hydroxypropionyl-CoA. 3-Hydroxypropionyl-CoA <=> Propenoyl-CoA + H2O (R03045, EC 4.2.1.17). Catalysed by enoyl-CoA hydratase: ECHS1 (128067731).
3. 3-Hydroxypropionyl-CoA => 3-Hydroxypropanoate. 3-Hydroxypropanoate + CoA <=> 3-Hydroxypropionyl-CoA + H2O (R03158, EC 3.1.2.4). Catalysed by 3-hydroxyisobutyryl-CoA hydrolase: HIBCH (128043193).
4. 3-Hydroxypropanoate => 3-Oxopropanoate. Reaction R01608. No gene is listed for this step.
5. 3-Oxopropanoate => Acetyl-CoA. 3-Oxopropanoate + CoA + NAD+ <=> Acetyl-CoA + CO2 + NADH + H+ (R00705, EC 1.2.1.18, 1.2.1.27). Catalysed by malonate-semialdehyde dehydrogenase (acetylating) / methylmalonate-semialdehyde dehydrogenase: ALDH6A1 (128053932). Alternatively: 3-Oxopropanoate + CoA + NADP+ <=> Acetyl-CoA + CO2 + NADPH + H+ (R00706, EC 1.2.1.18). Catalysed by malonate-semialdehyde dehydrogenase (acetylating) / methylmalonate-semialdehyde dehydrogenase: ALDH6A1.

C4-dicarboxylic acid cycle, NAD - malic enzyme type (module M00171, partly present):
1. Phosphoenolpyruvate => Oxaloacetate. Reaction R00345. No gene is listed for this step.
2. Oxaloacetate <=> L-Aspartate. L-Aspartate + 2-Oxoglutarate <=> Oxaloacetate + L-Glutamate (R00355, EC 2.6.1.1). Catalysed by aspartate aminotransferase, cytoplasmic: GOT1 (128067694), GOT1L1 (128068394); aspartate aminotransferase, mitochondrial: GOT2 (128063114).
3. L-Aspartate <=> Oxaloacetate. Reaction R00355 (GOT1, GOT1L1, GOT2), as in step 2 of module M00171.
4. Oxaloacetate <=> (S)-Malate. Reaction R00342 (MDH1, MDH2), as in step 10 of module M00009.
5. (S)-Malate <=> Pyruvate. (S)-Malate + NAD+ <=> Pyruvate + CO2 + NADH + H+ (R00214, EC 1.1.1.38). Catalysed by malate dehydrogenase (oxaloacetate-decarboxylating): ME2 (128067349).
6. Pyruvate <=> L-Alanine. L-Alanine + 2-Oxoglutarate <=> Pyruvate + L-Glutamate (R00258, EC 2.6.1.2). Catalysed by alanine transaminase: GPT (128059325), GPT2 (128062895).
7. L-Alanine <=> Pyruvate. Reaction R00258 (GPT, GPT2), as in step 6 of module M00171.
8. Pyruvate => Phosphoenolpyruvate. Reaction R00206. No gene is listed for this step.

Further reactions:
- Crotonoyl-CoA <=> (S)-3-Hydroxybutanoyl-CoA. (S)-3-Hydroxybutanoyl-CoA <=> Crotonoyl-CoA + H2O (R03026, EC 4.2.1.17). Catalysed by enoyl-CoA hydratase: ECHS1.
- Acetoacetyl-CoA <=> Acetyl-CoA. 2 Acetyl-CoA <=> CoA + Acetoacetyl-CoA (R00238, EC 2.3.1.9). Catalysed by acetyl-CoA C-acetyltransferase: ACAT2 (128053045), ACAT1 (128060346), 128071422.
- (2S)-Ethylmalonyl-CoA <=> (2R)-Ethylmalonyl-CoA (R09979, EC 5.1.99.1). Catalysed by methylmalonyl-CoA/ethylmalonyl-CoA epimerase: 128066855, 128066857.
- Pyruvate => Oxaloacetate. ATP + Pyruvate + HCO3- <=> ADP + Orthophosphate + Oxaloacetate (R00344, EC 6.4.1.1). Catalysed by pyruvate carboxylase: PC (128068487).
- D-Glycerate => 2-Phospho-D-glycerate. D-Glycerate + ATP <=> 2-Phospho-D-glycerate + ADP (R08572, EC 2.7.1.165). Catalysed by glycerate 2-kinase: GLYCTK (128051116).
- Acetate => Acetyl-CoA. ATP + Acetate + CoA <=> AMP + Diphosphate + Acetyl-CoA (R00235, EC 6.2.1.1). Catalysed by acetyl-CoA synthetase: ACSS2 (128058292), ACSS1 (128058721).
- Glycerone => Glycerone phosphate. ATP + Glycerone <=> ADP + Glycerone phosphate (R01011, EC 2.7.1.29). Catalysed by triose/dihydroxyacetone kinase / FAD-AMP lyase (cyclizing): TKFC (128068482).
- (S)-Malate <=> Pyruvate + CO2. (S)-Malate + NADP+ <=> Pyruvate + CO2 + NADPH + H+ (R00216, EC 1.1.1.40). Catalysed by malate dehydrogenase (oxaloacetate-decarboxylating)(NADP+): ME1 (128053124), ME3 (128068627).
- D-Ribose 5-phosphate <=> 5-Phospho-alpha-D-ribose 1-diphosphate. ATP + D-Ribose 5-phosphate <=> AMP + 5-Phospho-alpha-D-ribose 1-diphosphate (R01049, EC 2.7.6.1). Catalysed by ribose-phosphate pyrophosphokinase: PRPS1L1 (128046982), PRPS1 (128069748), PRPS2 (128069939).
- 2-Oxoglutarate <=> L-Glutamate. L-Glutamate + NADP+ + H2O <=> 2-Oxoglutarate + Ammonia + NADPH + H+ (R00248, EC 1.4.1.3). Catalysed by glutamate dehydrogenase (NAD(P)+): GLUD1 (128047361).
- Pyruvate => Acetyl-CoA. Pyruvate + CoA + NAD+ <=> Acetyl-CoA + CO2 + NADH + H+ (R00209, EC 1.2.1.104). Catalysed by pyruvate dehydrogenase E1 component subunit alpha: PDHA2 (128049967), 128050633, PDHA1 (128069711); pyruvate dehydrogenase E1 component subunit beta: PDHB (128044994), 128051017; dihydrolipoyl dehydrogenase: DLD; pyruvate dehydrogenase E2 component (dihydrolipoyllysine-residue acetyltransferase): DLAT (128060071).
- Butanoyl-CoA => Crotonoyl-CoA. Butanoyl-CoA + FAD <=> FADH2 + Crotonoyl-CoA (R01175, EC 1.3.3.6, 1.3.8.1). Catalysed by acyl-CoA oxidase: ACOX3, ACOX1; butyryl-CoA dehydrogenase: ACADS.
- 2-Oxoglutarate => Succinyl-CoA. 2-Oxoglutarate + CoA + NAD+ <=> Succinyl-CoA + CO2 + NADH + H+ (R08549, EC 1.2.1.105). Catalysed by 2-oxoglutarate dehydrogenase E1 component: OGDH, OGDHL; dihydrolipoyl dehydrogenase: DLD; 2-oxoglutarate dehydrogenase E2 component (dihydrolipoamide succinyltransferase): DLST.
- alpha-D-Glucose 6-phosphate <=> beta-D-Fructose 6-phosphate (R02740, EC 5.3.1.9). Catalysed by glucose-6-phosphate isomerase: GPI.
- L-Serine => Ammonia + Pyruvate. L-Serine <=> Pyruvate + Ammonia (R00220, EC 4.3.1.17, 4.3.1.19). Catalysed by L-serine/L-threonine ammonia-lyase: SDS (128062365), SDSL (128062468).
- Ammonia => Carbamoyl phosphate. 2 ATP + Ammonia + CO2 + H2O <=> 2 ADP + Orthophosphate + Carbamoyl phosphate (R00149, EC 6.3.4.16). Catalysed by carbamoyl-phosphate synthase (ammonia): CPS1 (128067321).
- D-Gluconic acid => 6-Phospho-D-gluconate. ATP + D-Gluconic acid <=> ADP + 6-Phospho-D-gluconate (R01737, EC 2.7.1.12). Catalysed by gluconokinase: IDNK (128052806).
- Formaldehyde => Formate. S-Formylglutathione + H2O <=> Formate + Glutathione (R00527, EC 3.1.2.12). Catalysed by S-formylglutathione hydrolase: ESD (128057692), 128066026.
- Formaldehyde => Formate. S-(Hydroxymethyl)glutathione + NAD+ <=> S-Formylglutathione + NADH + H+ (R06983, EC 1.1.1.284). Catalysed by S-(hydroxymethyl)glutathione dehydrogenase / alcohol dehydrogenase: 128049594, 128067847.
- D-Glucono-1,5-lactone => D-Gluconic acid. D-Glucono-1,5-lactone + H2O <=> D-Gluconic acid (R01519, EC 3.1.1.17). Catalysed by gluconolactonase: RGN (128070388).

Modules complete in this genome:
- Serine biosynthesis, glycerate-3P => serine (M00020)
- Citrate cycle, first carbon oxidation, oxaloacetate => 2-oxoglutarate (M00010)
- Citrate cycle, second carbon oxidation, 2-oxoglutarate => oxaloacetate (M00011)
- Glycolysis, core module involving three-carbon compounds (M00002)
- PRPP biosynthesis, ribose-5P => PRPP (M00005)
- Glycolysis (Embden-Meyerhof pathway), glucose => pyruvate (M00001)
- Pentose phosphate pathway, non-oxidative phase, fructose-6P => ribose-5P (M00007)
- Citrate cycle (TCA cycle, Krebs cycle) (M00009)
- Propanoyl-CoA metabolism, propanoyl-CoA => succinyl-CoA (M00741)
- Glycine cleavage system (M00621)
- Pyruvate oxidation, pyruvate => acetyl-CoA (M00307)
